Metabolic pathways - Salinispora arenicola (part 3 of 9)
KEGG pathway saq01100
Organism: Salinispora arenicola (Prokaryotes > Bacteria > Actinomycetota > Salinispora)
Projected from a reference pathway through KEGG orthologs, so not all of it need apply to this organism.

[Neocarzinostatin naphthoate moiety biosynthesis, malonyl-CoA => 2-hydroxy-5-methyl-1-naphthoate => 2-hydroxy-7-methoxy-5-methyl-1-naphthoyl-CoA (module M00830, complete in this genome)]
(1) Malonyl-CoA <=> 2-Hydroxy-5-methyl-1-naphthoate. Acetyl-CoA + 5 Malonyl-CoA + 2 NADPH + 2 H+ <=> 2-Hydroxy-5-methyl-1-naphthoate + 6 CoA + 5 CO2 + 3 H2O + 2 NADP+ (R11125, EC 2.3.1.237). Catalysed by neocarzinostatin naphthoate synthase: Sare_4951.
(2) 2-Hydroxy-5-methyl-1-naphthoate <=> 2,7-Dihydroxy-5-methyl-1-naphthoate. 2-Hydroxy-5-methyl-1-naphthoate + 2 Reduced ferredoxin + 2 H+ + Oxygen <=> 2,7-Dihydroxy-5-methyl-1-naphthoate + 2 Oxidized ferredoxin + H2O (R10796, EC 1.14.15.31). Catalysed by 2-hydroxy-5-methyl-1-naphthoate 7-hydroxylase: Sare_4949.
(3) 2,7-Dihydroxy-5-methyl-1-naphthoate <=> 2-Hydroxy-7-methoxy-5-methyl-1-naphthoate. S-Adenosyl-L-methionine + 2,7-Dihydroxy-5-methyl-1-naphthoate <=> S-Adenosyl-L-homocysteine + 2-Hydroxy-7-methoxy-5-methyl-1-naphthoate (R10963, EC 2.1.1.303). Catalysed by 2,7-dihydroxy-5-methyl-1-naphthoate 7-O-methyltransferase: Sare_4955.
(4) 2-Hydroxy-7-methoxy-5-methyl-1-naphthoate <=> 2-Hydroxy-7-methoxy-5-methyl-1-naphthoyl-CoA. ATP + 2-Hydroxy-7-methoxy-5-methyl-1-naphthoate + CoA <=> AMP + Diphosphate + 2-Hydroxy-7-methoxy-5-methyl-1-naphthoyl-CoA (R10771, EC 6.2.1.43). Catalysed by 2-hydroxy-7-methoxy-5-methyl-1-naphthoate---CoA ligase: Sare_4933.

[C-1027 beta-amino acid moiety biosynthesis, tyrosine => 3-chloro-4,5-dihydroxy-beta-phenylalanyl-PCP (module M00827, complete in this genome)]
(1) L-Tyrosine <=> (S)-beta-Tyrosine (R11366, EC 5.4.3.6). Catalysed by MIO-dependent L-tyrosine 2,3-aminomutase: Sare_2092.
(2) (S)-beta-Tyrosine <=> (S)-beta-Tyrosyl-[pcp]. ATP + (S)-beta-Tyrosine + Peptidyl-carrier protein <=> AMP + Diphosphate + (S)-beta-Tyrosyl-[pcp] (R11367, EC 6.2.1.-). Catalysed by (S)-beta-tyrosine adenylation enzyme: Sare_2093.
(3) (S)-beta-Tyrosyl-[pcp] <=> (S)-3-Chloro-beta-tyrosyl-[pcp]. (S)-beta-Tyrosyl-[pcp] + FADH2 + Cl- + Oxygen + H+ <=> (S)-3-Chloro-beta-tyrosyl-[pcp] + FAD + 2 H2O (R11368, EC 1.14.19.-). Catalysed by FAD-dependent halogenase: Sare_2119; flavin reductase: Sare_0553.
(4) (S)-3-Chloro-beta-tyrosyl-[pcp] <=> (S)-3-Chloro-4,5-dihydroxy-beta-phenylalanyl-[pcp]. (S)-3-Chloro-beta-tyrosyl-[pcp] + FADH2 + Oxygen <=> (S)-3-Chloro-4,5-dihydroxy-beta-phenylalanyl-[pcp] + FAD + H2O (R10731, EC 1.14.14.15). Catalysed by two-component FAD-dependent monooxygenase: Sare_2098.

[Lipoic acid biosynthesis, plants and bacteria, octanoyl-ACP => dihydrolipoyl-E2/H (module M00881, complete in this genome)]
(1) Octanoyl-[acp] <=> [Lipoyl-carrier protein E2]-N6-octanoyl-L-lysine. Octanoyl-[acp] + Lipoyl-carrier protein E2 <=> [Lipoyl-carrier protein E2]-N6-octanoyl-L-lysine + Acyl-carrier protein (R12427, EC 2.3.1.181). Catalysed by lipoyl(octanoyl) transferase: Sare_3560.
(2) [Lipoyl-carrier protein E2]-N6-octanoyl-L-lysine <=> Enzyme N6-(dihydrolipoyl)lysine. [Lipoyl-carrier protein E2]-N6-octanoyl-L-lysine + [Fe-S] cluster scaffold protein carrying a [4Fe-4S]2+ cluster + 2 S-Adenosyl-L-methionine + 2 Reduced [2Fe-2S] ferredoxin + 8 H+ <=> Enzyme N6-(dihydrolipoyl)lysine + [Fe-S] cluster scaffold protein + 2 Hydrogen sulfide + 4 Fe2+ + 2 L-Methionine + 2 5'-Deoxyadenosine + 2 Oxidized [2Fe-2S] ferredoxin (R12423, EC 2.8.1.8). Catalysed by lipoyl synthase: Sare_3561.
(3) From the substrate of step 1: Octanoyl-[acp] <=> [Glycine cleavage system H]-N6-octanoyl-L-lysine. Octanoyl-[acp] + Glycine cleavage system H <=> [Glycine cleavage system H]-N6-octanoyl-L-lysine + Acyl-carrier protein (R12428, EC 2.3.1.181). Catalysed by lipoyl(octanoyl) transferase: Sare_3560.
(4) [Glycine cleavage system H]-N6-octanoyl-L-lysine <=> Dihydrolipoylprotein. [Glycine cleavage system H]-N6-octanoyl-L-lysine + [Fe-S] cluster scaffold protein carrying a [4Fe-4S]2+ cluster + 2 S-Adenosyl-L-methionine + 2 Reduced [2Fe-2S] ferredoxin + 8 H+ <=> Dihydrolipoylprotein + [Fe-S] cluster scaffold protein + 2 Hydrogen sulfide + 4 Fe2+ + 2 L-Methionine + 2 5'-Deoxyadenosine + 2 Oxidized [2Fe-2S] ferredoxin (R12424, EC 2.8.1.8). Catalysed by lipoyl synthase: Sare_3561.

[Proline metabolism (module M00972, complete in this genome)]
(1) L-Ornithine <=> L-Glutamate 5-semialdehyde. L-Ornithine + 2-Oxoglutarate <=> L-Glutamate 5-semialdehyde + L-Glutamate (R00667, EC 2.6.1.13). Catalysed by ornithine--oxo-acid transaminase: Sare_4053.
(2) L-Glutamate 5-semialdehyde <=> (S)-1-Pyrroline-5-carboxylate. L-Glutamate 5-semialdehyde <=> (S)-1-Pyrroline-5-carboxylate + H2O (R03314). Non-enzymatic.
(3) (S)-1-Pyrroline-5-carboxylate <=> L-Proline. L-Proline + NAD+ <=> (S)-1-Pyrroline-5-carboxylate + NADH + H+ (R01248, EC 1.5.1.2). Catalysed by pyrroline-5-carboxylate reductase: Sare_3496. Alternatively: L-Proline + NADP+ <=> (S)-1-Pyrroline-5-carboxylate + NADPH + H+ (R01251, EC 1.5.1.2). Catalysed by pyrroline-5-carboxylate reductase: Sare_3496.
(4) L-Proline <=> (S)-1-Pyrroline-5-carboxylate. L-Proline + Quinone <=> (S)-1-Pyrroline-5-carboxylate + Hydroquinone (R01253, EC 1.5.5.2). Catalysed by proline dehydrogenase: Sare_0409.

[C10-C20 isoprenoid biosynthesis, bacteria (module M00364, complete in this genome)]
(1) Dimethylallyl diphosphate + Isopentenyl diphosphate <=> Geranyl diphosphate. Dimethylallyl diphosphate + Isopentenyl diphosphate <=> Diphosphate + Geranyl diphosphate (R01658, EC 2.5.1.1). Catalysed by geranylgeranyl diphosphate synthase, type I: Sare_3478, Sare_4930.
(2) Geranyl diphosphate + Isopentenyl diphosphate <=> trans,trans-Farnesyl diphosphate. Geranyl diphosphate + Isopentenyl diphosphate <=> Diphosphate + trans,trans-Farnesyl diphosphate (R02003, EC 2.5.1.10). Catalysed by geranylgeranyl diphosphate synthase, type I: Sare_3478, Sare_4930.
(3) trans,trans-Farnesyl diphosphate + Isopentenyl diphosphate <=> Geranylgeranyl diphosphate. trans,trans-Farnesyl diphosphate + Isopentenyl diphosphate <=> Diphosphate + Geranylgeranyl diphosphate (R02061, EC 2.5.1.29). Catalysed by geranylgeranyl diphosphate synthase, type I: Sare_3478, Sare_4930.

[Proline biosynthesis, glutamate => proline (module M00015, complete in this genome)]
(1) L-Glutamate <=> L-Glutamyl 5-phosphate. ATP + L-Glutamate <=> ADP + L-Glutamyl 5-phosphate (R00239, EC 2.7.2.11). Catalysed by glutamate 5-kinase: Sare_0457.
(2) L-Glutamyl 5-phosphate <=> L-Glutamate 5-semialdehyde. L-Glutamate 5-semialdehyde + Orthophosphate + NADP+ <=> L-Glutamyl 5-phosphate + NADPH + H+ (R03313, EC 1.2.1.41). Catalysed by glutamate-5-semialdehyde dehydrogenase: Sare_0456.
(3) L-Glutamate 5-semialdehyde <=> (S)-1-Pyrroline-5-carboxylate. L-Glutamate 5-semialdehyde <=> (S)-1-Pyrroline-5-carboxylate + H2O (R03314). Non-enzymatic.
(4) (S)-1-Pyrroline-5-carboxylate <=> L-Proline. Reaction R01251 (Sare_3496), as in step 3 of module M00972.

[UDP-Glc biosynthesis, Glc => UDP-Glc (module M00549, complete in this genome)]
(1) alpha-D-Glucose <=> alpha-D-Glucose 6-phosphate. Reaction R01786 (Sare_0287, Sare_3506, Sare_4775), as in step 1 of module M00001.
(2) alpha-D-Glucose 6-phosphate <=> D-Glucose 1-phosphate. D-Glucose 1-phosphate <=> alpha-D-Glucose 6-phosphate (R00959, EC 5.4.2.2). Catalysed by phosphoglucomutase: Sare_1699.
(3) D-Glucose 1-phosphate <=> UDP-glucose. UTP + D-Glucose 1-phosphate <=> Diphosphate + UDP-glucose (R00289, EC 2.7.7.9). Catalysed by UTP--glucose-1-phosphate uridylyltransferase: Sare_0692.

[Betaine biosynthesis, choline => betaine (module M00555, complete in this genome)]
(1) Choline <=> Betaine aldehyde. Choline + Acceptor <=> Betaine aldehyde + Reduced acceptor (R01025, EC 1.1.99.1). Catalysed by choline dehydrogenase: Sare_1624.
(2) Betaine aldehyde <=> Betaine. Betaine aldehyde + NAD+ + H2O <=> Betaine + NADH + 2 H+ (R02565, EC 1.2.1.8). Catalysed by betaine-aldehyde dehydrogenase: Sare_1625. Alternatively: Betaine aldehyde + NADP+ + H2O <=> Betaine + NADPH + 2 H+ (R02566, EC 1.2.1.8). Catalysed by betaine-aldehyde dehydrogenase: Sare_1625.

[Dissimilatory nitrate reduction, nitrate => ammonia (module M00530, complete in this genome)]
(1) Nitrate <=> Nitrite. Nitrite + Acceptor + H2O <=> Nitrate + Reduced acceptor (R00798, EC 1.7.99.-). Catalysed by assimilatory nitrate reductase electron transfer subunit: Sare_4259; nitrate reductase / nitrite oxidoreductase, alpha subunit: Sare_0192, Sare_3138; nitrate reductase / nitrite oxidoreductase, beta subunit: Sare_0193, Sare_3139; assimilatory nitrate reductase catalytic subunit: Sare_4258; nitrate reductase gamma subunit: Sare_0195, Sare_3141. Alternatively: Nitrate + Hydroquinone <=> Nitrite + Quinone + H2O (R09497, EC 1.7.5.1). Catalysed by nitrate reductase / nitrite oxidoreductase, alpha subunit: Sare_0192, Sare_3138; nitrate reductase / nitrite oxidoreductase, beta subunit: Sare_0193, Sare_3139; nitrate reductase gamma subunit: Sare_0195, Sare_3141.
(2) Nitrite <=> Ammonia. Ammonia + 3 NAD+ + 2 H2O <=> Nitrite + 3 NADH + 3 H+ (R00787, EC 1.7.1.15). Catalysed by nitrite reductase (NADH) large subunit: Sare_4260; nitrite reductase (NADH) small subunit: Sare_4261.

[Pyruvate oxidation, pyruvate => acetyl-CoA (module M00307, complete in this genome)]
(1) Pyruvate + Thiamin diphosphate => 2-(alpha-Hydroxyethyl)thiamine diphosphate. Pyruvate + Thiamin diphosphate <=> 2-(alpha-Hydroxyethyl)thiamine diphosphate + CO2 (R00014, EC 1.2.4.1, 2.2.1.6). Catalysed by pyruvate dehydrogenase E1 component: Sare_1114, Sare_3613; acetolactate synthase I/II/III large subunit: Sare_1123, Sare_2067, Sare_2955; acetolactate synthase I/III small subunit: Sare_1124.
(2) 2-(alpha-Hydroxyethyl)thiamine diphosphate + Enzyme N6-(lipoyl)lysine <=> [Dihydrolipoyllysine-residue acetyltransferase] S-acetyldihydrolipoyllysine + Thiamin diphosphate (R03270, EC 1.2.4.1). Catalysed by pyruvate dehydrogenase E1 component: Sare_1114, Sare_3613.
(3) [Dihydrolipoyllysine-residue acetyltransferase] S-acetyldihydrolipoyllysine => Acetyl-CoA + Enzyme N6-(dihydrolipoyl)lysine. Acetyl-CoA + Enzyme N6-(dihydrolipoyl)lysine <=> CoA + [Dihydrolipoyllysine-residue acetyltransferase] S-acetyldihydrolipoyllysine (R02569, EC 2.3.1.12). Catalysed by pyruvate dehydrogenase E2 component (dihydrolipoyllysine-residue acetyltransferase): Sare_3552.
* Alternative to steps 1-3: Pyruvate <=> Acetyl-CoA. Pyruvate + CoA + NAD+ <=> Acetyl-CoA + CO2 + NADH + H+ (R00209, EC 1.2.1.104). Catalysed by pyruvate dehydrogenase E1 component: Sare_1114, Sare_3613; dihydrolipoyl dehydrogenase: Sare_3551; pyruvate dehydrogenase E2 component (dihydrolipoyllysine-residue acetyltransferase): Sare_3552. Alternatively: 2 Reduced ferredoxin + Acetyl-CoA + CO2 + 2 H+ <=> 2 Oxidized ferredoxin + Pyruvate + CoA (R01196, EC 1.2.7.11). Catalysed by 2-oxoglutarate/2-oxoacid ferredoxin oxidoreductase subunit alpha: Sare_0646; 2-oxoglutarate/2-oxoacid ferredoxin oxidoreductase subunit beta: Sare_0645.
(4) Enzyme N6-(dihydrolipoyl)lysine <=> Enzyme N6-(lipoyl)lysine. Reaction R07618 (Sare_3551), as in step 6 of module M00009.

[Phosphatidylethanolamine (PE) biosynthesis, PA => PS => PE (module M00093, complete in this genome)]
(1) Phosphatidate <=> CDP-diacylglycerol. CTP + Phosphatidate <=> Diphosphate + CDP-diacylglycerol (R01799, EC 2.7.7.41). Catalysed by phosphatidate cytidylyltransferase: Sare_1234.
(2) CDP-diacylglycerol <=> Phosphatidylserine. CDP-diacylglycerol + L-Serine <=> CMP + Phosphatidylserine (R01800, EC 2.7.8.8). Catalysed by CDP-diacylglycerol---serine O-phosphatidyltransferase: Sare_4219.
(3) Phosphatidylserine <=> Phosphatidylethanolamine. Phosphatidylserine <=> Phosphatidylethanolamine + CO2 (R02055, EC 4.1.1.65). Catalysed by phosphatidylserine decarboxylase: Sare_4218.

[GDP-Man biosynthesis, Fru-6P => GDP-Man (module M01000, complete in this genome)]
(1) D-Fructose 6-phosphate <=> D-Mannose 6-phosphate. D-Mannose 6-phosphate <=> D-Fructose 6-phosphate (R00772, EC 5.3.1.8). Catalysed by mannose-6-phosphate isomerase: Sare_0902; glucose/mannose-6-phosphate isomerase: Sare_0900.
(2) D-Mannose 6-phosphate <=> D-Mannose 1-phosphate (R01818, EC 5.4.2.8). Catalysed by phosphomannomutase: Sare_0774, Sare_0898.
(3) D-Mannose 1-phosphate <=> GDP-mannose. GTP + D-Mannose 1-phosphate <=> Diphosphate + GDP-mannose (R00885, EC 2.7.7.13). Catalysed by mannose-1-phosphate guanylyltransferase: Sare_0882.

[Phosphate acetyltransferase-acetate kinase pathway, acetyl-CoA => acetate (module M00579, complete in this genome)]
(1) Acetyl-CoA <=> Acetyl phosphate. Acetyl-CoA + Orthophosphate <=> CoA + Acetyl phosphate (R00230, EC 2.3.1.8). Catalysed by phosphate acetyltransferase: Sare_4072.
(2) Acetyl phosphate <=> Acetate. ATP + Acetate <=> ADP + Acetyl phosphate (R00315, EC 2.7.2.1). Catalysed by acetate kinase: Sare_4073.

[beta-Oxidation (module M00087, partly present)]
(1) Palmitoyl-CoA <=> trans-Hexadec-2-enoyl-CoA. Palmitoyl-CoA + FAD <=> trans-Hexadec-2-enoyl-CoA + FADH2 (R01279, EC 1.3.8.7). Catalysed by acyl-CoA dehydrogenase: Sare_0490, Sare_1049, Sare_1511, Sare_3056, Sare_4766.
(2) trans-Hexadec-2-enoyl-CoA <=> (S)-3-Hydroxyhexadecanoyl-CoA. (S)-3-Hydroxyhexadecanoyl-CoA <=> trans-Hexadec-2-enoyl-CoA + H2O (R04738, EC 4.2.1.17). Catalysed by enoyl-CoA hydratase: Sare_1099.
(3) (S)-3-Hydroxyhexadecanoyl-CoA <=> 3-Oxopalmitoyl-CoA. Reaction R04737. No gene is listed for this step.
(4) 3-Oxopalmitoyl-CoA <=> Tetradecanoyl-CoA + Acetyl-CoA. Tetradecanoyl-CoA + Acetyl-CoA <=> CoA + 3-Oxopalmitoyl-CoA (R03991, EC 2.3.1.16). Catalysed by acetyl-CoA acyltransferase: Sare_2807, Sare_2812, Sare_1469, Sare_4992.
(5) Tetradecanoyl-CoA <=> trans-Tetradec-2-enoyl-CoA. Tetradecanoyl-CoA + FAD <=> trans-Tetradec-2-enoyl-CoA + FADH2 (R03990, EC 1.3.8.7). Catalysed by acyl-CoA dehydrogenase: Sare_0490, Sare_1049, Sare_1511, Sare_3056, Sare_4766.
(6) trans-Tetradec-2-enoyl-CoA <=> (S)-3-Hydroxytetradecanoyl-CoA. (S)-3-Hydroxytetradecanoyl-CoA <=> trans-Tetradec-2-enoyl-CoA + H2O (R04740, EC 4.2.1.17). Catalysed by enoyl-CoA hydratase: Sare_1099.
(7) (S)-3-Hydroxytetradecanoyl-CoA <=> 3-Oxotetradecanoyl-CoA. Reaction R04739. No gene is listed for this step.
(8) 3-Oxotetradecanoyl-CoA <=> Lauroyl-CoA + Acetyl-CoA. Lauroyl-CoA + Acetyl-CoA <=> CoA + 3-Oxotetradecanoyl-CoA (R03858, EC 2.3.1.16). Catalysed by acetyl-CoA acyltransferase: Sare_2807, Sare_2812, Sare_1469, Sare_4992.
(9) Lauroyl-CoA <=> 2-trans-Dodecenoyl-CoA. Lauroyl-CoA + FAD <=> 2-trans-Dodecenoyl-CoA + FADH2 (R03857, EC 1.3.8.7). Catalysed by acyl-CoA dehydrogenase: Sare_0490, Sare_1049, Sare_1511, Sare_3056, Sare_4766.
(10) 2-trans-Dodecenoyl-CoA <=> (S)-3-Hydroxydodecanoyl-CoA. (S)-3-Hydroxydodecanoyl-CoA <=> 2-trans-Dodecenoyl-CoA + H2O (R04170, EC 4.2.1.17). Catalysed by enoyl-CoA hydratase: Sare_1099.
(11) (S)-3-Hydroxydodecanoyl-CoA <=> 3-Oxododecanoyl-CoA. Reaction R04741. No gene is listed for this step.
(12) 3-Oxododecanoyl-CoA <=> Decanoyl-CoA + Acetyl-CoA. Decanoyl-CoA + Acetyl-CoA <=> CoA + 3-Oxododecanoyl-CoA (R04742, EC 2.3.1.16). Catalysed by acetyl-CoA acyltransferase: Sare_2807, Sare_2812, Sare_1469, Sare_4992.
(13) Decanoyl-CoA <=> trans-Dec-2-enoyl-CoA. Decanoyl-CoA + FAD <=> trans-Dec-2-enoyl-CoA + FADH2 (R04754, EC 1.3.8.7). Catalysed by acyl-CoA dehydrogenase: Sare_0490, Sare_1049, Sare_1511, Sare_3056, Sare_4766.
(14) trans-Dec-2-enoyl-CoA <=> (S)-Hydroxydecanoyl-CoA. (S)-Hydroxydecanoyl-CoA <=> trans-Dec-2-enoyl-CoA + H2O (R04744, EC 4.2.1.17). Catalysed by enoyl-CoA hydratase: Sare_1099.
(15) (S)-Hydroxydecanoyl-CoA <=> 3-Oxodecanoyl-CoA. Reaction R04743. No gene is listed for this step.
(16) 3-Oxodecanoyl-CoA <=> Octanoyl-CoA + Acetyl-CoA. Octanoyl-CoA + Acetyl-CoA <=> CoA + 3-Oxodecanoyl-CoA (R03778, EC 2.3.1.16). Catalysed by acetyl-CoA acyltransferase: Sare_2807, Sare_2812, Sare_1469, Sare_4992.
(17) Octanoyl-CoA <=> trans-Oct-2-enoyl-CoA. Octanoyl-CoA + FAD <=> trans-Oct-2-enoyl-CoA + FADH2 (R03777, EC 1.3.8.7). Catalysed by acyl-CoA dehydrogenase: Sare_0490, Sare_1049, Sare_1511, Sare_3056, Sare_4766.
(18) trans-Oct-2-enoyl-CoA <=> (S)-3-Hydroxyoctanoyl-CoA. (S)-3-Hydroxyoctanoyl-CoA <=> trans-Oct-2-enoyl-CoA + H2O (R04746, EC 4.2.1.17). Catalysed by enoyl-CoA hydratase: Sare_1099.
(19) (S)-3-Hydroxyoctanoyl-CoA <=> 3-Oxooctanoyl-CoA. Reaction R04745. No gene is listed for this step.
(20) 3-Oxooctanoyl-CoA <=> Hexanoyl-CoA + Acetyl-CoA. Hexanoyl-CoA + Acetyl-CoA <=> CoA + 3-Oxooctanoyl-CoA (R04747, EC 2.3.1.16). Catalysed by acetyl-CoA acyltransferase: Sare_2807, Sare_2812, Sare_1469, Sare_4992.
(21) Hexanoyl-CoA <=> trans-Hex-2-enoyl-CoA. Hexanoyl-CoA + FAD <=> trans-Hex-2-enoyl-CoA + FADH2 (R04751, EC 1.3.8.7). Catalysed by acyl-CoA dehydrogenase: Sare_0490, Sare_1049, Sare_1511, Sare_3056, Sare_4766.
(22) trans-Hex-2-enoyl-CoA <=> (S)-Hydroxyhexanoyl-CoA. (S)-Hydroxyhexanoyl-CoA <=> trans-Hex-2-enoyl-CoA + H2O (R04749, EC 4.2.1.17). Catalysed by enoyl-CoA hydratase: Sare_1099.
(23) (S)-Hydroxyhexanoyl-CoA <=> 3-Oxohexanoyl-CoA. Reaction R04748. No gene is listed for this step.
(24) 3-Oxohexanoyl-CoA <=> Butanoyl-CoA + Acetyl-CoA. Acetyl-CoA + Butanoyl-CoA <=> CoA + 3-Oxohexanoyl-CoA (R01177, EC 2.3.1.16, 2.3.1.9). Catalysed by acetyl-CoA C-acetyltransferase: Sare_0148, Sare_0851, Sare_2807, Sare_2812, Sare_2841, Sare_3991; acetyl-CoA acyltransferase: Sare_2807, Sare_2812, Sare_1469, Sare_4992.
(25) Butanoyl-CoA <=> Crotonoyl-CoA. Butanoyl-CoA + FAD <=> FADH2 + Crotonoyl-CoA (R01175, EC 1.3.8.7). Catalysed by acyl-CoA dehydrogenase: Sare_0490, Sare_1049, Sare_1511, Sare_3056, Sare_4766.
(26) Crotonoyl-CoA <=> (S)-3-Hydroxybutanoyl-CoA. (S)-3-Hydroxybutanoyl-CoA <=> Crotonoyl-CoA + H2O (R03026, EC 4.2.1.17). Catalysed by enoyl-CoA hydratase: Sare_1099.
(27) (S)-3-Hydroxybutanoyl-CoA <=> Acetoacetyl-CoA. Reaction R01975. No gene is listed for this step.
(28) Acetoacetyl-CoA <=> Acetyl-CoA. 2 Acetyl-CoA <=> CoA + Acetoacetyl-CoA (R00238, EC 2.3.1.16, 2.3.1.9). Catalysed by acetyl-CoA C-acetyltransferase: Sare_0148, Sare_0851, Sare_2807, Sare_2812, Sare_2841, Sare_3991; acetyl-CoA acyltransferase: Sare_2807, Sare_2812, Sare_1469, Sare_4992.

[Reductive citrate cycle (Arnon-Buchanan cycle) (module M00173, partly present)]
(1) Acetyl-CoA <=> Pyruvate. Reaction R01196 (Sare_0646, Sare_0645), as in the alternative to steps 1-3 of module M00307.
(2) Pyruvate <=> Phosphoenolpyruvate. ATP + Pyruvate + H2O <=> AMP + Phosphoenolpyruvate + Orthophosphate (R00199, EC 2.7.9.2). Catalysed by pyruvate, water dikinase: Sare_4547. Alternatively: ATP + Pyruvate + Orthophosphate <=> AMP + Phosphoenolpyruvate + Diphosphate (R00206, EC 2.7.9.1). Catalysed by pyruvate, orthophosphate dikinase: Sare_3806.
(3) Phosphoenolpyruvate <=> Oxaloacetate. Orthophosphate + Oxaloacetate <=> H2O + Phosphoenolpyruvate + CO2 (R00345, EC 4.1.1.31). Catalysed by phosphoenolpyruvate carboxylase: Sare_0828.
(4) Oxaloacetate <=> (S)-Malate. Reaction R00342 (Sare_4174), as in step 10 of module M00009.
(5) (S)-Malate <=> Fumarate. Reaction R01082 (Sare_4675, Sare_4674), as in step 9 of module M00009.
(6) Fumarate <=> Succinate. Reaction R02164 (Sare_1706, Sare_4150, Sare_1705, Sare_4151, Sare_1707), as in step 8 of module M00009.
(7) Succinate <=> Succinyl-CoA. Reaction R00405 (Sare_4202, Sare_4203), as in step 7 of module M00009.
(8) Succinyl-CoA <=> 2-Oxoglutarate. Reaction R01197 (Sare_0646, Sare_0645), as in the alternative to steps 4-5 of module M00009.
(9) 2-Oxoglutarate <=> Isocitrate. Reaction R00267 (Sare_4173), as in step 3 of module M00009.
(10) Isocitrate <=> cis-Aconitate. Reaction R01900 (Sare_3289), as in step 2 of module M00009.
(11) cis-Aconitate <=> Citrate. Reaction R01325 (Sare_3289), as in step 2 of module M00009.
(12) Citrate <=> (3S)-Citryl-CoA. Reaction R01322. No gene is listed for this step.
(13) (3S)-Citryl-CoA <=> Oxaloacetate + Acetyl-CoA. Reaction R00354. No gene is listed for this step.

[Cobalamin biosynthesis, anaerobic, uroporphyrinogen III => sirohydrochlorin => cobyrinate a,c-diamide (module M00924, partly present)]
(1) Uroporphyrinogen III <=> Precorrin 2. Reaction R03194 (Sare_3920, Sare_0428), as in step 6 of module M00846.
(2) Precorrin 2 <=> Sirohydrochlorin. Reaction R03947 (Sare_3920), as in step 7 of module M00846.
(3) Sirohydrochlorin <=> Cobalt-sirohydrochlorin. Sirohydrochlorin + Cobalt ion <=> Cobalt-sirohydrochlorin + 2 H+ (R05807, EC 4.99.1.3). Catalysed by sirohydrochlorin cobaltochelatase: Sare_2699.
(4) Cobalt-sirohydrochlorin <=> Cobalt-factor III. Cobalt-sirohydrochlorin + S-Adenosyl-L-methionine <=> Cobalt-factor III + S-Adenosyl-L-homocysteine (R05808, EC 2.1.1.151). Catalysed by precorrin-2/cobalt-factor-2 C20-methyltransferase: Sare_2706.
(5) Cobalt-factor III <=> Cobalt-precorrin 4. S-Adenosyl-L-methionine + Cobalt-factor III + Reduced acceptor <=> S-Adenosyl-L-homocysteine + Cobalt-precorrin 4 + Acceptor (R11580, EC 2.1.1.272). Catalysed by cobalt-precorrin 5A hydrolase / cobalt-factor III methyltransferase / precorrin-3B C17-methyltransferase: Sare_2702.
(6) Cobalt-precorrin 4 <=> Cobalt-precorrin 5A. Cobalt-precorrin 4 + S-Adenosyl-L-methionine <=> Cobalt-precorrin 5A + S-Adenosyl-L-homocysteine (R05810, EC 2.1.1.271). Catalysed by precorrin-4/cobalt-precorrin-4 C11-methyltransferase: Sare_2705.
(7) Cobalt-precorrin 5A <=> Cobalt-precorrin 5B. Cobalt-precorrin 5A + H2O <=> Cobalt-precorrin 5B + Acetaldehyde (R07772, EC 3.7.1.12). Catalysed by cobalt-precorrin 5A hydrolase / cobalt-factor III methyltransferase / precorrin-3B C17-methyltransferase: Sare_2702.
(8) Cobalt-precorrin 5B <=> Cobalt-precorrin 6. Cobalt-precorrin 5B + S-Adenosyl-L-methionine <=> Cobalt-precorrin 6 + S-Adenosyl-L-homocysteine (R07773, EC 2.1.1.195). Catalysed by cobalt-precorrin-5B (C1)-methyltransferase: Sare_2704.
(9) Cobalt-precorrin 6 <=> Cobalt-dihydro-precorrin 6. Reaction R05812. No gene is listed for this step.
(10) Cobalt-dihydro-precorrin 6 <=> Cobalt-precorrin 7. Cobalt-dihydro-precorrin 6 + S-Adenosyl-L-methionine <=> Cobalt-precorrin 7 + S-Adenosyl-L-homocysteine + CO2 (R07774, EC 2.1.1.196). Catalysed by precorrin-6B C5,15-methyltransferase / cobalt-precorrin-6B C5,C15-methyltransferase: Sare_2703.
(11) Cobalt-precorrin 7 <=> Cobalt-precorrin 8. Cobalt-precorrin 7 + S-Adenosyl-L-methionine <=> Cobalt-precorrin 8 + S-Adenosyl-L-homocysteine (R07775, EC 2.1.1.289). Catalysed by precorrin-6B C5,15-methyltransferase / cobalt-precorrin-6B C5,C15-methyltransferase: Sare_2703.
(12) Cobalt-precorrin 8 <=> Cobyrinate (R05814, EC 5.4.99.60). Catalysed by precorrin-8X/cobalt-precorrin-8 methylmutase: Sare_2700.
(13) Cobyrinate <=> Cob(II)yrinate a,c diamide. Cobyrinate + 2 L-Glutamine + 2 ATP + 2 H2O <=> Cob(II)yrinate a,c diamide + 2 L-Glutamate + 2 ADP + 2 Orthophosphate (R05815, EC 6.3.5.11). Catalysed by cobyrinic acid a,c-diamide synthase: Sare_2707.

[Tetrahydrofolate biosynthesis, GTP => THF (module M00126, partly present)]
(1) GTP <=> Formamidopyrimidine nucleoside triphosphate. GTP + H2O <=> Formamidopyrimidine nucleoside triphosphate (R00428, EC 3.5.4.16). Catalysed by GTP cyclohydrolase IA: Sare_4743.
(2) Formamidopyrimidine nucleoside triphosphate <=> 2,5-Diaminopyrimidine nucleoside triphosphate. Formamidopyrimidine nucleoside triphosphate + H2O <=> 2,5-Diaminopyrimidine nucleoside triphosphate + Formate (R05046, EC 3.5.4.16). Catalysed by GTP cyclohydrolase IA: Sare_4743.
(3) 2,5-Diaminopyrimidine nucleoside triphosphate <=> 2,5-Diamino-6-(5'-triphosphoryl-3',4'-trihydroxy-2'-oxopentyl)-amino-4-oxopyrimidine (R05048, EC 3.5.4.16). Catalysed by GTP cyclohydrolase IA: Sare_4743.
(4) 2,5-Diamino-6-(5'-triphosphoryl-3',4'-trihydroxy-2'-oxopentyl)-amino-4-oxopyrimidine <=> 7,8-Dihydroneopterin 3'-triphosphate. 7,8-Dihydroneopterin 3'-triphosphate + H2O <=> 2,5-Diamino-6-(5'-triphosphoryl-3',4'-trihydroxy-2'-oxopentyl)-amino-4-oxopyrimidine (R04639, EC 3.5.4.16). Catalysed by GTP cyclohydrolase IA: Sare_4743.
(5) 7,8-Dihydroneopterin 3'-triphosphate <=> Dihydroneopterin phosphate. Reaction R04638. No gene is listed for this step.
(6) Dihydroneopterin phosphate <=> 7,8-Dihydroneopterin. Reaction R04621. No gene is listed for this step.
* Alternative to steps 5-6: 7,8-Dihydroneopterin 3'-triphosphate <=> 7,8-Dihydroneopterin. 7,8-Dihydroneopterin 3'-triphosphate + 3 H2O <=> 7,8-Dihydroneopterin + 3 Orthophosphate (R04620, EC 3.1.3.1). Catalysed by alkaline phosphatase D: Sare_0707, Sare_3867.
(7) 7,8-Dihydroneopterin <=> 6-(Hydroxymethyl)-7,8-dihydropterin. 7,8-Dihydroneopterin <=> Glycolaldehyde + 6-(Hydroxymethyl)-7,8-dihydropterin (R03504, EC 4.1.2.25). Catalysed by 7,8-dihydroneopterin aldolase/epimerase/oxygenase: Sare_4731.
(8) 6-(Hydroxymethyl)-7,8-dihydropterin <=> 6-Hydroxymethyl-7,8-dihydropterin diphosphate. ATP + 6-(Hydroxymethyl)-7,8-dihydropterin <=> AMP + 6-Hydroxymethyl-7,8-dihydropterin diphosphate (R03503, EC 2.7.6.3). Catalysed by 2-amino-4-hydroxy-6-hydroxymethyldihydropteridine diphosphokinase: Sare_4730.
(9) From the product of step 7: 6-(Hydroxymethyl)-7,8-dihydropterin <=> Dihydropteroate. 6-(Hydroxymethyl)-7,8-dihydropterin + 4-Aminobenzoate <=> Dihydropteroate + H2O (R03066, EC 2.5.1.15). Catalysed by dihydropteroate synthase: Sare_0649, Sare_4732.
(10) From the product of step 8: 6-Hydroxymethyl-7,8-dihydropterin diphosphate <=> Dihydropteroate. 6-Hydroxymethyl-7,8-dihydropterin diphosphate + 4-Aminobenzoate <=> Diphosphate + Dihydropteroate (R03067, EC 2.5.1.15). Catalysed by dihydropteroate synthase: Sare_0649, Sare_4732.
(11) Dihydropteroate <=> Dihydrofolate. ATP + Dihydropteroate + L-Glutamate <=> ADP + Orthophosphate + Dihydrofolate (R02237, EC 6.3.2.12, 6.3.2.17). Catalysed by dihydrofolate synthase / folylpolyglutamate synthase: Sare_3871.
(12) Dihydrofolate <=> Tetrahydrofolate. Reaction R00936 or R00939. No gene is listed for this step.

[Catechol meta-cleavage, catechol => acetyl-CoA / 4-methylcatechol => propanoyl-CoA (module M00569, partly present)]
(1) Catechol <=> 2-Hydroxymuconate semialdehyde. Reaction R00816. No gene is listed for this step.
(2) 2-Hydroxymuconate semialdehyde <=> 2-Hydroxymuconate. 2-Hydroxymuconate semialdehyde + NAD+ + H2O <=> 2-Hydroxymuconate + NADH + H+ (R02762, EC 1.2.1.85). Catalysed by aminomuconate-semialdehyde/2-hydroxymuconate-6-semialdehyde dehydrogenase: Sare_3903.
(3) 2-Hydroxymuconate <=> gamma-Oxalocrotonate (R03966, EC 5.3.2.6). Catalysed by 4-oxalocrotonate tautomerase: Sare_1308.
(4) gamma-Oxalocrotonate <=> 2-Hydroxy-2,4-pentadienoate. gamma-Oxalocrotonate <=> 2-Hydroxy-2,4-pentadienoate + CO2 (R02602, EC 4.1.1.77). Catalysed by 2-oxo-3-hexenedioate decarboxylase: Sare_3899.
(5) 2-Hydroxy-2,4-pentadienoate <=> 4-Hydroxy-2-oxopentanoate. 2-Hydroxy-2,4-pentadienoate + H2O <=> 4-Hydroxy-2-oxopentanoate (R02601, EC 4.2.1.80). Catalysed by 2-keto-4-pentenoate hydratase: Sare_3902, Sare_4569.
(6) 4-Hydroxy-2-oxopentanoate <=> Pyruvate + Acetaldehyde. Acetaldehyde + Pyruvate <=> 4-Hydroxy-2-oxopentanoate (R00750, EC 4.1.3.39). Catalysed by 4-hydroxy 2-oxovalerate aldolase: Sare_3900, Sare_4567.
(7) Acetaldehyde <=> Acetyl-CoA. Acetaldehyde + CoA + NAD+ <=> Acetyl-CoA + NADH + H+ (R00228, EC 1.2.1.10). Catalysed by acetaldehyde dehydrogenase: Sare_3901; acetaldehyde/propanal dehydrogenase: Sare_4566.
(8) New starting compound: 4-Methylcatechol <=> 2-Hydroxy-5-methyl-cis,cis-muconic semialdehyde. Reaction R05295. No gene is listed for this step.
(9) 2-Hydroxy-5-methyl-cis,cis-muconic semialdehyde <=> 2-Hydroxy-5-methyl-cis,cis-muconate. 2-Hydroxy-5-methyl-cis,cis-muconic semialdehyde + NAD+ + H2O <=> 2-Hydroxy-5-methyl-cis,cis-muconate + NADH + H+ (R05353, EC 1.2.1.85). Catalysed by aminomuconate-semialdehyde/2-hydroxymuconate-6-semialdehyde dehydrogenase: Sare_3903.
(10) 2-Hydroxy-5-methyl-cis,cis-muconate <=> 2-Oxo-5-methyl-cis-muconate (R05389, EC 5.3.2.6). Catalysed by 4-oxalocrotonate tautomerase: Sare_1308.
(11) 2-Oxo-5-methyl-cis-muconate <=> 2-Hydroxy-cis-hex-2,4-dienoate. 2-Oxo-5-methyl-cis-muconate <=> 2-Hydroxy-cis-hex-2,4-dienoate + CO2 (R05374, EC 4.1.1.77). Catalysed by 2-oxo-3-hexenedioate decarboxylase: Sare_3899.
(12) 2-Hydroxy-cis-hex-2,4-dienoate <=> 4-Hydroxy-2-oxohexanoic acid. Reaction R05864. No gene is listed for this step.
(13) 4-Hydroxy-2-oxohexanoic acid <=> Pyruvate + Propanal. Reaction R05298. No gene is listed for this step.
(14) Propanal <=> Propanoyl-CoA. Propanal + NAD+ + CoA <=> Propanoyl-CoA + NADH + H+ (R09097, EC 1.2.1.87). Catalysed by acetaldehyde/propanal dehydrogenase: Sare_4566.

[Heme biosynthesis, plants and bacteria, glutamate => heme (module M00121, partly present)]
(1) L-Glutamate <=> L-Glutamyl-tRNA(Glu). tRNA(Glu) + L-Glutamate + ATP <=> L-Glutamyl-tRNA(Glu) + Diphosphate + AMP (R05578, EC 6.1.1.17). Catalysed by glutamyl-tRNA synthetase: Sare_3615.
(2) L-Glutamyl-tRNA(Glu) <=> (S)-4-Amino-5-oxopentanoate. Reaction R04109 (Sare_0426), as in step 1 of module M00926.
(3) (S)-4-Amino-5-oxopentanoate <=> 5-Aminolevulinate. Reaction R02272 (Sare_0569, Sare_4520), as in step 2 of module M00926.
(4) 5-Aminolevulinate <=> Porphobilinogen. Reaction R00036 (Sare_0429), as in step 3 of module M00926.
(5) Porphobilinogen <=> Hydroxymethylbilane. Reaction R00084 (Sare_0427), as in step 4 of module M00926.
(6) Hydroxymethylbilane <=> Uroporphyrinogen III. Reaction R03165 (Sare_4262, Sare_0428), as in step 5 of module M00926.
